One subsystem of KBase model GCF_000511305.1, a genome-scale metabolic model of Rhodococcus pyridinivorans SB3094: 13 reactions and 12 genes.
The model file names no subsystems; reactions are grouped by the subsystem or pathway that their identifiers have in BiGG, VMH, KEGG or MetaCyc, so a group may be only a fragment of its pathway.

- ATP + D-Ribose <-> ADP + H+ + ribose-5-phosphate in the cytosol. ATP:D-ribose 5-phosphotransferase (EC 2.7.1.15), encoded by Y013_RS18995.
- ribose-5-phosphate <-> D-Ribulose5-phosphate in the cytosol. D-ribose-5-phosphate aldose-ketose-isomerase (EC 5.3.1.6), encoded by Y013_RS00535.
- D-Ribulose5-phosphate <-> D-Xylulose5-phosphate in the cytosol. D-Ribulose-5-phosphate 3-epimerase (EC 5.1.3.1), encoded by rpe [Y013_RS02455].
- Phosphate + D-Xylulose5-phosphate -> H2O + Glyceraldehyde3-phosphate + Acetylphosphate in the cytosol. D-Xylulose 5-phosphate D-glyceraldehyde-3-phosphate-lyase (adding phosphate; acetyl-phosphate-forming) (EC 4.1.2.22, 4.1.2.9), encoded by Y013_RS03840.
- Glyceraldehyde3-phosphate + Sedoheptulose7-phosphate <-> D-fructose-6-phosphate + D-Erythrose4-phosphate in the cytosol. sedoheptulose-7-phosphate:D-glyceraldehyde-3-phosphate glyceronetransferase (EC 2.2.1.2), encoded by tal [Y013_RS02575].
- deoxyribose-5-phosphate <-> Acetaldehyde + Glyceraldehyde3-phosphate in the cytosol. 2-deoxy-D-ribose-5-phosphate acetaldehyde-lyase (D-glyceraldehyde-3-phosphate-forming) (EC 4.1.2.4), encoded by deoC [Y013_RS09280].
- Glyceraldehyde3-phosphate + Sedoheptulose7-phosphate <-> ribose-5-phosphate + D-Xylulose5-phosphate in the cytosol. Sedoheptulose-7-phosphate:D-glyceraldehyde-3-phosphate glycolaldehyde transferase (EC 2.2.1.1), encoded by tkt [Y013_RS02580].
- ATP + ribose-5-phosphate <-> AMP + H+ + PRPP in the cytosol. ATP:D-ribose-5-phosphate diphosphotransferase (EC 2.7.6.1), encoded by Y013_RS20935.
- ADP + H+ + deoxyribose-5-phosphate <-> ATP + Thyminose in the cytosol. Deoxyribokinase (EC 2.7.1.15), encoded by Y013_RS18995.
- NADP + beta-D-Glucose 6-phosphate <-> NADPH + H+ + 6-phospho-D-glucono-1-5-lactone in the cytosol. beta-D-Glucose-6-phosphate:NADP+ 1-oxoreductase (EC 1.1.1.49), encoded by zwf [Y013_RS02570].
- H2O + 6-phospho-D-glucono-1-5-lactone -> H+ + 6-Phospho-D-gluconate in the cytosol. 6-Phospho-D-glucono-1,5-lactone lactonohydrolase (EC 3.1.1.31), encoded by pgl [Y013_RS02560].
- NADP + 6-Phospho-D-gluconate -> NADPH + CO2 + D-Ribulose5-phosphate in the cytosol. 6-Phospho-D-gluconate:NADP+ 2-oxidoreductase (decarboxylating) (EC 1.1.1.351, 1.1.1.44), encoded by gndA [Y013_RS04310].
- H2O + Gluconolactone -> H+ + GLCN in the cytosol. D-Glucono-1,5-lactone lactonohydrolase (EC 3.1.1.17), encoded by Y013_RS23035.

Subsystem: Pentose phosphate pathway